Pseudomonas_SEED_model (Devlin-Moyer/macaw): One carbon pool by folate
Organism: Pseudomonas putida KT2440
11 reactions and 10 genes.
The model file names no subsystems; reactions are grouped by the subsystem or pathway that their identifiers have in BiGG, VMH, KEGG or MetaCyc, so a group may be only a fragment of its pathway.

1. 5-methyltetrahydrofolate:NADP+ oxidoreductase, EC 1.5.1.20
   NADP + 5-Methyltetrahydrofolate <=> NADPH + H+ + 5-10-Methylenetetrahydrofolate  (cytosol_0)
   Genes: PP_4638 or PP_4977

2. 5,10-methylenetetrahydrofolate:NADP+ oxidoreductase, EC 1.5.1.5
   NADP + 5-10-Methylenetetrahydrofolate <=> NADPH + 5-10-Methenyltetrahydrofolate  (cytosol_0)
   Genes: (PP_2265 or PP_1945) and (PP_1945 or PP_2265)

3. 5,10-Methenyltetrahydrofolate 5-hydrolase(decyclizing), EC 3.5.4.9
   H2O + 5-10-Methenyltetrahydrofolate <=> H+ + 10-Formyltetrahydrofolate  (cytosol_0)
   Genes: (PP_2265 or PP_1945) and (PP_1945 or PP_2265)

4. rxn03005, EC 2.1.2.2
   2 H+ + Tetrahydrofolate + N-Formyl-GAR <=> H2O + 5-10-Methenyltetrahydrofolate + GAR  (cytosol_0)
   Genes: PP_1664

5. 5,10-methylenetetrahydrofolate:NAD+ oxidoreductase, EC 1.5.1.15
   NAD + 5-10-Methylenetetrahydrofolate <=> NADH + 5-10-Methenyltetrahydrofolate  (cytosol_0)
   Genes: PP_4452

6. S Aminomethyldihydrolipoylprotein 6S tetrahydrofolate aminomethyltransferase ammonia forming, EC 2.1.2.10
   H2O + 5-10-Methenyltetrahydrofolate <=> H+ + 5-Formyltetrahydrofolate  (cytosol_0)
   Genes: PP_1664

7. 5-Formyltetrahydrofolate:L-glutamate N-formiminotransferase, EC 2.1.2.5
   L-Glutamate + 5-Formyltetrahydrofolate <=> H+ + Tetrahydrofolate + N-Formyl-L-glutamate  (cytosol_0)
   Genes: PP_0067

8. 5,6,7,8-Tetrahydrofolate:NADP+ oxidoreductase, EC 1.5.1.3
   NADP + Tetrahydrofolate <=> NADPH + H+ + Dihydrofolate  (cytosol_0)
   Genes: PP_4632 or PP_5132

9. Dihydrofolate:NADP+ oxidoreductase, EC 1.5.1.3
   NADP + Dihydrofolate <=> NADPH + H+ + Folate  (cytosol_0)
   Genes: PP_4632 or PP_5132

10. 5-Formyltetrahydrofolate cyclo-ligase (ADP-forming), EC 6.3.3.2
   ATP + 5-Formyltetrahydrofolate => ADP + Phosphate + 5-10-Methenyltetrahydrofolate  (cytosol_0)
   Genes: PP_5203

11. 5-methyltetrahydrofolate:NAD+ oxidoreductase, EC 1.5.1.20
   NAD + 5-Methyltetrahydrofolate <=> NADH + H+ + 5-10-Methylenetetrahydrofolate  (cytosol_0)
   Genes: PP_4638 or PP_4977